YL58 (AGStecher/OMM12-Resource): photorespiration III
Organism: Blautia producta
8 reactions and 4 genes.

1. Glycolate:NAD+ oxidoreductase, EC 1.1.1.29
   NAD + Glycolate → H+ + Glyoxalate + NADH  (cytosol)
   Genes: QQQ94090_1 or QQQ95280_1

2. D-Glycerate:NAD+ 2-oxidoreductase, EC 1.1.1.81
   NAD + Glycerate ⇌ H+ + NADH + Hydroxypyruvate  (cytosol)
   Genes: QQQ94090_1 or QQQ95280_1

3. ATP:(R)-glycerate 3-phosphotransferase, EC 2.7.1.31
   ATP + Glycerate → H+ + ADP + 3-Phosphoglycerate  (cytosol)
   Genes: QQQ94339_1

4. ATP:(R)-glycerate 2-phosphotransferase, EC 2.7.1.31
   ATP + Glycerate → H+ + ADP + 2-Phospho-D-glycerate  (cytosol)
   Genes: QQQ94339_1

5. Glycolate oxidase, EC 1.1.99.14
   Glycolate + Ubiquinone-8 → Glyoxalate + Ubiquinol-8  (cytosol)

6. Glycolate:(FAD) 2-oxidoreductase, EC 1.1.99.14
   H+ + FAD + Glycolate → Glyoxalate + FADH2  (cytosol)

7. 5,10-Methylenetetrahydrofolate:glycine hydroxymethyltransferase, EC 2.1.2.1
   H2O + Glycine + 5-10-Methylenetetrahydrofolate ⇌ L-Serine + Tetrahydrofolate  (cytosol)
   Genes: QQQ94768_1

8. 5,10-methylenetetrahydromethanopterin:glycine hydroxymethyltransferase, EC 2.1.2.1
   L-Serine + H4MPT → H2O + Glycine + 5,10-Methylenetetrahydromethanopterin  (cytosol)
   Genes: QQQ94768_1 Closed in the default model.